Carbon metabolism - Bartonella tribocorum CIP 105476
KEGG pathway btr01200
Organism: Bartonella tribocorum CIP 105476 (Prokaryotes > Bacteria > Alphaproteobacteria > Bartonella)
Genes are placed on KEGG's reference pathway by orthology. The organism may not use every step.
Class: Pathway map

Carbon metabolism is the most basic aspect of life. This map presents an overall view of central carbon metabolism, where the number of carbons is shown for each compound denoted by a circle, excluding a cofactor (CoA, CoM, THF, or THMPT) that is replaced by an asterisk. The map contains carbon utilization pathways of glycolysis (map00010), pentose phosphate pathway (map00030), and citrate cycle (map00020), and six known carbon fixation pathways (map00710 and map00720) as well as some pathways of methane metabolism (map00680). The six carbon fixation pathways are: (1) reductive pentose phosphate cycle (Calvin cycle) in plants and cyanobacteria that perform oxygenic photosynthesis, (2) reductive citrate cycle in photosynthetic green sulfur bacteria and some chemolithoautotrophs, (3) 3-hydroxypropionate bi-cycle in photosynthetic green nonsulfur bacteria, two variants of 4-hydroxybutyrate pathways in Crenarchaeota called (4) hydroxypropionate-hydroxybutyrate cycle and (5) dicarboxylate-hydroxybutyrate cycle, and (6) reductive acetyl-CoA pathway in methanogenic bacteria.

## Citrate cycle (TCA cycle, Krebs cycle) (module M00009, complete in this genome)
1) Acetyl-CoA + Oxaloacetate <=> Citrate. Citrate + CoA <=> Acetyl-CoA + H2O + Oxaloacetate (R00351, EC 2.3.3.1). Catalysed by citrate synthase: gltA (BT_0930).
2) Citrate => Isocitrate. Citrate <=> cis-Aconitate + H2O (R01325, EC 4.2.1.3). Catalysed by aconitate hydratase: acnA (BT_0126). Then: Isocitrate <=> cis-Aconitate + H2O (R01900, EC 4.2.1.3). Catalysed by aconitate hydratase: acnA. Alternatively: Citrate <=> Isocitrate (R01324, EC 4.2.1.3). Catalysed by aconitate hydratase: acnA.
3) Isocitrate => 2-Oxoglutarate. Isocitrate + NADP+ <=> Oxalosuccinate + NADPH + H+ (R01899, EC 1.1.1.42). Catalysed by isocitrate dehydrogenase: icdA (BT_1381), BT_2082. Then: Oxalosuccinate <=> 2-Oxoglutarate + CO2 (R00268, EC 1.1.1.42). Catalysed by isocitrate dehydrogenase: icdA, BT_2082. Alternatively: Isocitrate + NADP+ <=> 2-Oxoglutarate + CO2 + NADPH + H+ (R00267, EC 1.1.1.42). Catalysed by isocitrate dehydrogenase: icdA, BT_2082.
4) 2-Oxoglutarate + Enzyme N6-(lipoyl)lysine => [Dihydrolipoyllysine-residue succinyltransferase] S-succinyldihydrolipoyllysine. 2-Oxoglutarate + Thiamin diphosphate <=> 3-Carboxy-1-hydroxypropyl-ThPP + CO2 (R00621, EC 1.2.4.2). Catalysed by 2-oxoglutarate dehydrogenase E1 component: sucA (BT_2676). Then: 3-Carboxy-1-hydroxypropyl-ThPP + Enzyme N6-(lipoyl)lysine <=> [Dihydrolipoyllysine-residue succinyltransferase] S-succinyldihydrolipoyllysine + Thiamin diphosphate (R03316, EC 1.2.4.2). Catalysed by 2-oxoglutarate dehydrogenase E1 component: sucA. Alternatively: 2-Oxoglutarate + Enzyme N6-(lipoyl)lysine <=> [Dihydrolipoyllysine-residue succinyltransferase] S-succinyldihydrolipoyllysine + CO2 (R01700, EC 1.2.4.2). Catalysed by 2-oxoglutarate dehydrogenase E1 component: sucA.
5) [Dihydrolipoyllysine-residue succinyltransferase] S-succinyldihydrolipoyllysine => Succinyl-CoA + Enzyme N6-(dihydrolipoyl)lysine. Succinyl-CoA + Enzyme N6-(dihydrolipoyl)lysine <=> CoA + [Dihydrolipoyllysine-residue succinyltransferase] S-succinyldihydrolipoyllysine (R02570, EC 2.3.1.61). Catalysed by 2-oxoglutarate dehydrogenase E2 component (dihydrolipoamide succinyltransferase): sucB (BT_2675).
6) Enzyme N6-(dihydrolipoyl)lysine => Enzyme N6-(lipoyl)lysine. Enzyme N6-(dihydrolipoyl)lysine + NAD+ <=> Enzyme N6-(lipoyl)lysine + NADH + H+ (R07618, EC 1.8.1.4). Catalysed by dihydrolipoyl dehydrogenase: lpdA1 (BT_0865), lpdA2 (BT_2674).
7) Succinyl-CoA <=> Succinate. ATP + Succinate + CoA <=> ADP + Orthophosphate + Succinyl-CoA (R00405, EC 6.2.1.5). Catalysed by succinyl-CoA synthetase alpha subunit: sucD (BT_2677); succinyl-CoA synthetase beta subunit: sucC (BT_2678).
8) Succinate <=> Fumarate. Quinone + Succinate <=> Hydroquinone + Fumarate (R02164, EC 1.3.5.1). Catalysed by succinate dehydrogenase flavoprotein subunit: sdhA (BT_2543); succinate dehydrogenase iron-sulfur subunit: sdhB (BT_2542); succinate dehydrogenase cytochrome b subunit: sdhC (BT_2545); succinate dehydrogenase membrane anchor subunit: sdhD (BT_2544).
9) Fumarate <=> (S)-Malate. (S)-Malate <=> Fumarate + H2O (R01082, EC 4.2.1.2). Catalysed by fumarate hydratase, class II: fumC (BT_2246).
10) (S)-Malate <=> Oxaloacetate. (S)-Malate + NAD+ <=> Oxaloacetate + NADH + H+ (R00342, EC 1.1.1.37). Catalysed by malate dehydrogenase: mdh (BT_2679).

## Glycolysis, core module involving three-carbon compounds (module M00002, complete in this genome)
1) Glycerone phosphate <=> D-Glyceraldehyde 3-phosphate. D-Glyceraldehyde 3-phosphate <=> Glycerone phosphate (R01015, EC 5.3.1.1). Catalysed by triosephosphate isomerase (TIM): tpiA (BT_0852).
2) D-Glyceraldehyde 3-phosphate <=> 3-Phospho-D-glyceroyl phosphate. D-Glyceraldehyde 3-phosphate + Orthophosphate + NAD+ <=> 3-Phospho-D-glyceroyl phosphate + NADH + H+ (R01061, EC 1.2.1.12). Catalysed by glyceraldehyde 3-phosphate dehydrogenase (phosphorylating): gapA (BT_2420).
3) 3-Phospho-D-glyceroyl phosphate <=> 3-Phospho-D-glycerate. ATP + 3-Phospho-D-glycerate <=> ADP + 3-Phospho-D-glyceroyl phosphate (R01512, EC 2.7.2.3). Catalysed by phosphoglycerate kinase: pgk (BT_2417).
4) 3-Phospho-D-glycerate <=> 2-Phospho-D-glycerate. 2-Phospho-D-glycerate <=> 3-Phospho-D-glycerate (R01518, EC 5.4.2.11). Catalysed by 2,3-bisphosphoglycerate-dependent phosphoglycerate mutase: gpmA (BT_1894).
5) 2-Phospho-D-glycerate <=> Phosphoenolpyruvate. 2-Phospho-D-glycerate <=> Phosphoenolpyruvate + H2O (R00658, EC 4.2.1.11). Catalysed by enolase 1/2/3: eno (BT_0856).
6) Phosphoenolpyruvate => Pyruvate. ATP + Pyruvate <=> ADP + Phosphoenolpyruvate (R00200, EC 2.7.1.40). Catalysed by pyruvate kinase: pykA (BT_2430).

## Pentose phosphate pathway, non-oxidative phase, fructose-6P => ribose-5P (module M00007, complete in this genome)
1) D-Fructose 6-phosphate + D-Glyceraldehyde 3-phosphate <=> D-Erythrose 4-phosphate + D-Xylulose 5-phosphate (R01067, EC 2.2.1.1). Catalysed by transketolase: tktA (BT_2422).
2) D-Erythrose 4-phosphate + D-Fructose 6-phosphate <=> Sedoheptulose 7-phosphate + D-Glyceraldehyde 3-phosphate. Sedoheptulose 7-phosphate + D-Glyceraldehyde 3-phosphate <=> D-Erythrose 4-phosphate + D-Fructose 6-phosphate (R08575, EC 2.2.1.2). Catalysed by transaldolase: talC (BT_2476).
3) Sedoheptulose 7-phosphate + D-Glyceraldehyde 3-phosphate <=> D-Ribose 5-phosphate + D-Xylulose 5-phosphate (R01641, EC 2.2.1.1). Catalysed by transketolase: tktA.
4) D-Xylulose 5-phosphate <=> D-Ribulose 5-phosphate. D-Ribulose 5-phosphate <=> D-Xylulose 5-phosphate (R01529, EC 5.1.3.1). Catalysed by ribulose-phosphate 3-epimerase: rpe (BT_1347).
5) D-Ribulose 5-phosphate <=> D-Ribose 5-phosphate. D-Ribose 5-phosphate <=> D-Ribulose 5-phosphate (R01056, EC 5.3.1.6). Catalysed by ribose 5-phosphate isomerase A: rpiA (BT_0933).

## Entner-Doudoroff pathway, glucose-6P => glyceraldehyde-3P + pyruvate (module M00008, complete in this genome)
1) beta-D-Glucose 6-phosphate => D-Glucono-1,5-lactone 6-phosphate. beta-D-Glucose 6-phosphate + NADP+ <=> D-Glucono-1,5-lactone 6-phosphate + NADPH + H+ (R02736, EC 1.1.1.363, 1.1.1.49). Catalysed by glucose-6-phosphate 1-dehydrogenase: zwf (BT_0599).
2) D-Glucono-1,5-lactone 6-phosphate => 6-Phospho-D-gluconate. D-Glucono-1,5-lactone 6-phosphate + H2O <=> 6-Phospho-D-gluconate (R02035, EC 3.1.1.31). Catalysed by 6-phosphogluconolactonase: pgl (BT_0600).
3) 6-Phospho-D-gluconate => 2-Dehydro-3-deoxy-6-phospho-D-gluconate. 6-Phospho-D-gluconate <=> 2-Dehydro-3-deoxy-6-phospho-D-gluconate + H2O (R02036, EC 4.2.1.12). Catalysed by phosphogluconate dehydratase: edd (BT_0601).
4) 2-Dehydro-3-deoxy-6-phospho-D-gluconate <=> D-Glyceraldehyde 3-phosphate + Pyruvate (R05605, EC 4.1.2.14). Catalysed by 2-dehydro-3-deoxyphosphogluconate aldolase / (4S)-4-hydroxy-2-oxoglutarate aldolase: eda (BT_1752).

## Glycine cleavage system (module M00621, complete in this genome)
1) Glycine + Lipoylprotein <=> [Protein]-S8-aminomethyldihydrolipoyllysine + CO2 (R03425, EC 1.4.4.2). Catalysed by glycine cleavage system P protein (glycine dehydrogenase): gcvP (BT_1761).
2) [Protein]-S8-aminomethyldihydrolipoyllysine + Tetrahydrofolate <=> Dihydrolipoylprotein + 5,10-Methylenetetrahydrofolate + Ammonia (R04125, EC 2.1.2.10). Catalysed by glycine cleavage system T protein (aminomethyltransferase): gcvT (BT_1763).
3) Dihydrolipoylprotein => Lipoylprotein. Dihydrolipoylprotein + NAD+ <=> Lipoylprotein + NADH + H+ (R03815, EC 1.8.1.4). Catalysed by dihydrolipoyl dehydrogenase: lpdA1, lpdA2.
4) From the substrate of step 2: Glycine + Tetrahydrofolate => Ammonia + 5,10-Methylenetetrahydrofolate. Glycine + Tetrahydrofolate + NAD+ <=> 5,10-Methylenetetrahydrofolate + Ammonia + CO2 + NADH + H+ (R01221, EC 1.4.1.27). Catalysed by glycine cleavage system P protein (glycine dehydrogenase): gcvP; dihydrolipoyl dehydrogenase: lpdA1, lpdA2; glycine cleavage system T protein (aminomethyltransferase): gcvT; glycine cleavage system H protein: gcvH (BT_1762).

## CAM (Crassulacean acid metabolism), light (module M00169, complete in this genome)
1) (S)-Malate <=> Pyruvate + CO2. (S)-Malate + NADP+ <=> Pyruvate + CO2 + NADPH + H+ (R00216, EC 1.1.1.40). Catalysed by malate dehydrogenase (oxaloacetate-decarboxylating)(NADP+): maeB1 (BT_0109), maeB2 (BT_1325).
2) Pyruvate => Phosphoenolpyruvate. ATP + Pyruvate + Orthophosphate <=> AMP + Phosphoenolpyruvate + Diphosphate (R00206, EC 2.7.9.1). Catalysed by pyruvate, orthophosphate dikinase: ppdK (BT_0673).

## Reductive pentose phosphate cycle (Calvin cycle) (module M00165, partly present)
1) CO2 + D-Ribulose 1,5-bisphosphate => 3-Phospho-D-glycerate. Reaction R00024. No gene is listed for this step.
2) 3-Phospho-D-glycerate <=> 3-Phospho-D-glyceroyl phosphate. Reaction R01512 (pgk), as in step 3 of module M00002.
3) 3-Phospho-D-glyceroyl phosphate <=> D-Glyceraldehyde 3-phosphate. Reaction R01061 (gapA), as in step 2 of module M00002.
4) D-Glyceraldehyde 3-phosphate <=> Glycerone phosphate. Reaction R01015 (tpiA), as in step 1 of module M00002.
5) D-Glyceraldehyde 3-phosphate + Glycerone phosphate <=> D-Fructose 1,6-bisphosphate. D-Fructose 1,6-bisphosphate <=> Glycerone phosphate + D-Glyceraldehyde 3-phosphate (R01068, EC 4.1.2.13). Catalysed by fructose-bisphosphate aldolase, class I: fbaB (BT_2416).
6) D-Fructose 1,6-bisphosphate => D-Fructose 6-phosphate. D-Fructose 1,6-bisphosphate + H2O <=> D-Fructose 6-phosphate + Orthophosphate (R00762, EC 3.1.3.11). Catalysed by fructose-1,6-bisphosphatase II / sedoheptulose-1,7-bisphosphatase: glpX (BT_1378).
7) D-Fructose 6-phosphate + D-Glyceraldehyde 3-phosphate <=> D-Erythrose 4-phosphate + D-Xylulose 5-phosphate. Reaction R01067 (tktA), as in step 1 of module M00007.
8) D-Erythrose 4-phosphate + Glycerone phosphate => Sedoheptulose 1,7-bisphosphate. Sedoheptulose 1,7-bisphosphate <=> Glycerone phosphate + D-Erythrose 4-phosphate (R01829, EC 4.1.2.13). Catalysed by fructose-bisphosphate aldolase, class I: fbaB.
9) From the product of step 7: D-Erythrose 4-phosphate + D-Fructose 6-phosphate <=> Sedoheptulose 7-phosphate + D-Glyceraldehyde 3-phosphate. Reaction R08575 (talC), as in step 2 of module M00007.
10) From the product of step 8: Sedoheptulose 1,7-bisphosphate => Sedoheptulose 7-phosphate. Sedoheptulose 1,7-bisphosphate + H2O <=> Sedoheptulose 7-phosphate + Orthophosphate (R01845, EC 3.1.3.11, 3.1.3.37). Catalysed by fructose-1,6-bisphosphatase II / sedoheptulose-1,7-bisphosphatase: glpX.
11) Sedoheptulose 7-phosphate + D-Glyceraldehyde 3-phosphate <=> D-Ribose 5-phosphate + D-Xylulose 5-phosphate. Reaction R01641 (tktA), as in step 3 of module M00007.
12) D-Ribose 5-phosphate <=> D-Ribulose 5-phosphate. Reaction R01056 (rpiA), as in step 5 of module M00007.
13) From the product of step 11: D-Xylulose 5-phosphate <=> D-Ribulose 5-phosphate. Reaction R01529 (rpe), as in step 4 of module M00007.
14) D-Ribulose 5-phosphate => D-Ribulose 1,5-bisphosphate. Reaction R01523. No gene is listed for this step.

## Pentose phosphate pathway (Pentose phosphate cycle) (module M00004, partly present)
1) beta-D-Glucose 6-phosphate => D-Glucono-1,5-lactone 6-phosphate. Reaction R02736 (zwf), as in step 1 of module M00008. Alternatively: beta-D-Glucose 6-phosphate + NAD+ <=> D-Glucono-1,5-lactone 6-phosphate + NADH + H+ (R10907, EC 1.1.1.363). Catalysed by glucose-6-phosphate 1-dehydrogenase: zwf.
2) D-Glucono-1,5-lactone 6-phosphate => 6-Phospho-D-gluconate. Reaction R02035 (pgl), as in step 2 of module M00008.
3) 6-Phospho-D-gluconate => D-Ribulose 5-phosphate. Reaction R01528 or R10221. No gene is listed for this step.
4) D-Ribulose 5-phosphate <=> D-Xylulose 5-phosphate. Reaction R01529 (rpe), as in step 4 of module M00007.
5) From the product of step 3: D-Ribulose 5-phosphate <=> D-Ribose 5-phosphate. Reaction R01056 (rpiA), as in step 5 of module M00007.
6) D-Ribose 5-phosphate + D-Xylulose 5-phosphate <=> Sedoheptulose 7-phosphate + D-Glyceraldehyde 3-phosphate. Reaction R01641 (tktA), as in step 3 of module M00007.
7) Sedoheptulose 7-phosphate + D-Glyceraldehyde 3-phosphate <=> D-Erythrose 4-phosphate + D-Fructose 6-phosphate. Reaction R08575 (talC), as in step 2 of module M00007.
8) D-Erythrose 4-phosphate + D-Xylulose 5-phosphate <=> D-Fructose 6-phosphate + D-Glyceraldehyde 3-phosphate. Reaction R01067 (tktA), as in step 1 of module M00007.
9) D-Fructose 6-phosphate <=> alpha-D-Glucose 6-phosphate. alpha-D-Glucose 6-phosphate <=> D-Fructose 6-phosphate (R13199, EC 5.3.1.9). Catalysed by glucose-6-phosphate isomerase: pgi (BT_0150).
10) alpha-D-Glucose 6-phosphate <=> beta-D-Glucose 6-phosphate (R02739, EC 5.3.1.9). Catalysed by glucose-6-phosphate isomerase: pgi.

## Serine biosynthesis, glycerate-3P => serine (module M00020, partly present)
1) 3-Phospho-D-glycerate => 3-Phosphonooxypyruvate. 3-Phospho-D-glycerate + NAD+ <=> 3-Phosphonooxypyruvate + NADH + H+ (R01513, EC 1.1.1.95). Catalysed by D-3-phosphoglycerate dehydrogenase / 2-oxoglutarate reductase: BT_1554.
2) 3-Phosphonooxypyruvate => O-Phospho-L-serine. O-Phospho-L-serine + 2-Oxoglutarate <=> 3-Phosphonooxypyruvate + L-Glutamate (R04173, EC 2.6.1.52). Catalysed by phosphoserine aminotransferase: serC (BT_0565).
3) O-Phospho-L-serine => L-Serine. Reaction R00582. No gene is listed for this step.

## Further reactions
- Acetyl-CoA => Malonyl-CoA. ATP + Acetyl-CoA + HCO3- <=> ADP + Orthophosphate + Malonyl-CoA (R00742, EC 6.4.1.2). Catalysed by acetyl-CoA carboxylase, biotin carboxylase subunit: accC (BT_1123); acetyl-CoA carboxylase carboxyl transferase subunit alpha: accA (BT_2658); acetyl-CoA carboxylase carboxyl transferase subunit beta: accD (BT_0035); acetyl-CoA carboxylase biotin carboxyl carrier protein: accB (BT_1124).
- Glycine => L-Serine. 5,10-Methylenetetrahydrofolate + Glycine + H2O <=> Tetrahydrofolate + L-Serine (R00945, EC 2.1.2.1). Catalysed by glycine hydroxymethyltransferase: glyA (BT_1318).
- Acetate => Acetyl-CoA. ATP + Acetate + CoA <=> AMP + Diphosphate + Acetyl-CoA (R00235, EC 6.2.1.1). Catalysed by acetyl-CoA synthetase: acs (BT_2482).
- Formate + Tetrahydrofolate => 10-Formyltetrahydrofolate. Tetrahydrofolate + Formate + ATP <=> ADP + Orthophosphate + 10-Formyltetrahydrofolate (R00943, EC 6.3.4.3). Catalysed by formate--tetrahydrofolate ligase: fhs (BT_0147).
- 10-Formyltetrahydrofolate => 5,10-Methenyltetrahydrofolate. 5,10-Methenyltetrahydrofolate + H2O <=> 10-Formyltetrahydrofolate + H+ (R01655, EC 3.5.4.9). Catalysed by methylenetetrahydrofolate dehydrogenase (NADP+) / methenyltetrahydrofolate cyclohydrolase: folD (BT_0602).
- 5,10-Methenyltetrahydrofolate => 5,10-Methylenetetrahydrofolate. 5,10-Methylenetetrahydrofolate + NADP+ <=> 5,10-Methenyltetrahydrofolate + NADPH (R01220, EC 1.5.1.5). Catalysed by methylenetetrahydrofolate dehydrogenase (NADP+) / methenyltetrahydrofolate cyclohydrolase: folD.
- D-Ribose 5-phosphate <=> 5-Phospho-alpha-D-ribose 1-diphosphate. ATP + D-Ribose 5-phosphate <=> AMP + 5-Phospho-alpha-D-ribose 1-diphosphate (R01049, EC 2.7.6.1). Catalysed by ribose-phosphate pyrophosphokinase: prsA (BT_0728).
- (Z)-But-2-ene-1,2,3-tricarboxylate <=> (2S,3R)-3-Hydroxybutane-1,2,3-tricarboxylate. (2S,3R)-3-Hydroxybutane-1,2,3-tricarboxylate <=> (Z)-But-2-ene-1,2,3-tricarboxylate + H2O (R04425, EC 4.2.1.99). Catalysed by aconitate hydratase A / 2-methylisocitrate dehydratase: acnA.
- Pyruvate => Acetyl-CoA. Pyruvate + CoA + NAD+ <=> Acetyl-CoA + CO2 + NADH + H+ (R00209, EC 1.2.1.104). Catalysed by pyruvate dehydrogenase E1 component subunit alpha: pdhA (BT_0861); pyruvate dehydrogenase E1 component subunit beta: pdhB (BT_0862); dihydrolipoyl dehydrogenase: lpdA1, lpdA2; pyruvate dehydrogenase E2 component (dihydrolipoyllysine-residue acetyltransferase): pdhC (BT_0863).
- 2-Oxoglutarate => Succinyl-CoA. 2-Oxoglutarate + CoA + NAD+ <=> Succinyl-CoA + CO2 + NADH + H+ (R08549, EC 1.2.1.105). Catalysed by 2-oxoglutarate dehydrogenase E1 component: sucA; dihydrolipoyl dehydrogenase: lpdA1, lpdA2; 2-oxoglutarate dehydrogenase E2 component (dihydrolipoamide succinyltransferase): sucB.
- alpha-D-Glucose 6-phosphate <=> beta-D-Fructose 6-phosphate (R02740, EC 5.3.1.9). Catalysed by glucose-6-phosphate isomerase: pgi.
- L-Serine => Ammonia + Pyruvate. L-Serine <=> Pyruvate + Ammonia (R00220, EC 4.3.1.17, 4.3.1.19). Catalysed by L-serine dehydratase: sdaA (BT_0900); threonine dehydratase: ilvA (BT_1536).

## Modules complete in this genome
- Citrate cycle, first carbon oxidation, oxaloacetate => 2-oxoglutarate (M00010)
- Citrate cycle, second carbon oxidation, 2-oxoglutarate => oxaloacetate (M00011)
- Glycolysis, core module involving three-carbon compounds (M00002)
- PRPP biosynthesis, ribose-5P => PRPP (M00005)
- Pentose phosphate pathway, non-oxidative phase, fructose-6P => ribose-5P (M00007)
- Entner-Doudoroff pathway, glucose-6P => glyceraldehyde-3P + pyruvate (M00008)
- Citrate cycle (TCA cycle, Krebs cycle) (M00009)
- Glycine cleavage system (M00621)
- Pyruvate oxidation, pyruvate => acetyl-CoA (M00307)
- CAM (Crassulacean acid metabolism), light (M00169)
